A KEGG organism pathway
Organism: Ruegeria sp. YS9 (Prokaryotes > Bacteria > Alphaproteobacteria > Ruegeria)
Genes are placed on KEGG's reference pathway by orthology. The organism may not use every step.
Only part of this genome's gene assignments is listed here.

[Reactions]
  Benzonitrile => Benzamide. Benzonitrile + H2O <=> Benzamide (R05596, EC 4.2.1.84). Catalysed by nitrile hydratase subunit alpha: nthA (NOR97_04650), nthA (NOR97_05390); nitrile hydratase subunit beta: nthB (NOR97_04645), nthB (NOR97_05395).
  Benzamide => Benzoate. Benzamide + H2O <=> Benzoate + Ammonia (R05590, EC 3.5.1.4). Catalysed by amidase: NOR97_04195, NOR97_09220, NOR97_18350.

Name of this pathway: Aminobenzoate degradation - Ruegeria sp. YS9
KEGG pathway ruy00627
Class: Metabolism > Xenobiotics biodegradation and metabolism
